Reactions with no subsystem in an organism or community that the file does not name (part 2 of 2)
Subsystem of L_lactis_3A (DriesClose/Validation-PaRMMoSaHN), a genome-scale metabolic model of an organism or community that the file does not name. It holds 267 reactions and 107 genes.

reaction | equation | compartment | EC | gene rule | PMID
ammonia transporter | H+ [extracellular space] + NH3 [extracellular space] => H+ [cytosol] + NH3 [cytosol] | several | - | EABAIN_08275 | -
transport of lactate [extraorganism-cytosol](secondary symport) | H+ [extracellular space] + L-Lactate [periplasm] <=> H+ [cytosol] + L-Lactate [cytosol] | several | - | EABAIN_05260 or EABAIN_06690 or EABAIN_11365 | -
L-lactate reversible transport via proton symport | H+ [extracellular space] + L-Lactate [extracellular space] <=> H+ [cytosol] + L-Lactate [cytosol] | several | - | EABAIN_05260 or EABAIN_06690 or EABAIN_11365 | -
L-lactate transport out via proton antiport | L-Lactate [cytosol] + H+ [extracellular space] => H+ [cytosol] + L-Lactate [extracellular space] | several | - | EABAIN_05260 or EABAIN_06690 or EABAIN_11365 | -
transport of fumarate [extraorganism-cytosol](secondary symport) | H+ [extracellular space] + Fumarate [periplasm] <=> H+ [cytosol] + Fumarate [cytosol] | several | - | EABAIN_00185 | -
Transport of dicarboxylates, extracellular | 2 H+ [extracellular space] + Fumarate [extracellular space] <=> 2 H+ [cytosol] + Fumarate [cytosol] | several | 2.A.56.-.- | EABAIN_00185 | -
FUMt3 | Fumarate [cytosol] + H+ [extracellular space] => H+ [cytosol] + Fumarate [extracellular space] | several | - | EABAIN_00185 | -
transport of no3- [extraorganism-cytosol](secondary symport) | H+ [extracellular space] + Nitrate [periplasm] <=> H+ [cytosol] + Nitrate [cytosol] | several | - | EABAIN_08980 | -
nitrate transport in via proton symport | Nitrate [extracellular space] + H+ [extracellular space] <=> H+ [cytosol] + Nitrate [cytosol] | several | - | EABAIN_08980 | -
NO3t3 | Nitrate [cytosol] + H+ [extracellular space] => H+ [cytosol] + Nitrate [extracellular space] | several | - | EABAIN_08980 | -
nitrate-transporting ATPase | H2O [cytosol] + ATP [cytosol] + Nitrate [extracellular space] => Phosphate [cytosol] + H+ [cytosol] + ADP [cytosol] + Nitrate [cytosol] | several | 3.6.3.26, 7.3.2.e | EABAIN_09180 | -
transport of l-tyrosine [extraorganism-cytosol](secondary symport) | H+ [extracellular space] + L-Tyrosine [periplasm] <=> H+ [cytosol] + L-Tyrosine [cytosol] | several | - | EABAIN_02005 or EABAIN_09970 or EABAIN_12060 | -
TYRt6 | H+ [extracellular space] + L-Tyrosine [extracellular space] <=> H+ [cytosol] + L-Tyrosine [cytosol] | several | 2.A.3.1.- | EABAIN_02005 or EABAIN_09970 or EABAIN_12060 | -
L-tyrosine transport in via proton antiport (vacuolar) | L-Tyrosine [cytosol] + H+ [extracellular space] => H+ [cytosol] + L-Tyrosine [extracellular space] | several | - | EABAIN_02005 or EABAIN_09970 or EABAIN_12060 | -
transport of fe+2 [extraorganism-cytosol](secondary symport) | H+ [extracellular space] + Fe2+ [periplasm] => H+ [cytosol] + Fe2+ [cytosol] | several | - | EABAIN_12980 | -
Transport of Fe2+ | H+ [extracellular space] + Fe2+ [extracellular space] <=> H+ [cytosol] + Fe2+ [cytosol] | several | - | EABAIN_12980 | -
iron (Fe+2) transport out via proton antiport (periplasm) | Fe2+ [cytosol] + H+ [extracellular space] => H+ [cytosol] + Fe2+ [extracellular space] | several | - | EABAIN_12980 | -
iron (II) transport via ABC system | H2O [cytosol] + ATP [cytosol] + Fe2+ [extracellular space] => Phosphate [cytosol] + H+ [cytosol] + Fe2+ [cytosol] + ADP [cytosol] | several | - | EABAIN_01510 or EABAIN_01715 or EABAIN_01860 or EABAIN_01870 or EABAIN_02315 or EABAIN_03895 or EABAIN_04460 or EABAIN_06205 or EABAIN_07085 or EABAIN_07090 or EABAIN_07095 or EABAIN_12835 | -
D-Glucosamine transport via proton antiport | H+ [extracellular space] + GLUM [cytosol] => H+ [cytosol] + GLUM [extracellular space] | several | - | EABAIN_07765 | -
D-glucosamine transport via PEP:Pyr PTS | Phosphoenolpyruvate [cytosol] + GLUM [extracellular space] => Pyruvate [cytosol] + D-Glucosamine phosphate [cytosol] | several | - | EABAIN_01050 or EABAIN_02285 or EABAIN_03395 or EABAIN_03520 or EABAIN_09230 or EABAIN_09240 | -
Xylitol transport via proton symport | H+ [extracellular space] + Xylitol [extracellular space] <=> H+ [cytosol] + Xylitol [cytosol] | several | - | EABAIN_07765 | -
Mannitol transport via proton symport | H+ [extracellular space] + D-Mannitol [extracellular space] <=> H+ [cytosol] + D-Mannitol [cytosol] | several | - | EABAIN_07765 | -
Agmatine transport via proton antiport | Agmatine [cytosol] + 2 H+ [extracellular space] => 2 H+ [cytosol] + Agmatine [extracellular space] | several | - | EABAIN_09200 | -
Cellobiose transport via proton symport | H+ [extracellular space] + CELB [extracellular space] <=> H+ [cytosol] + CELB [cytosol] | several | - | EABAIN_07765 or EABAIN_07780 | -
Oxalate transport via proton symport | 2 H+ [extracellular space] + Oxalate [extracellular space] <=> 2 H+ [cytosol] + Oxalate [cytosol] | several | - | EABAIN_13050 | -
oxalate formate antiporter | Formate [cytosol] + H+ [extracellular space] + Oxalate [extracellular space] <=> H+ [cytosol] + Oxalate [cytosol] + Formate [extracellular space] | several | - | EABAIN_13050 | -
formate transport in via proton symport | H+ [extracellular space] + Formate [extracellular space] <=> H+ [cytosol] + Formate [cytosol] | several | - | EABAIN_13050 | -
formate transport out via proton antiport | Formate [cytosol] + H+ [extracellular space] => H+ [cytosol] + Formate [extracellular space] | several | - | EABAIN_13050 | -
Nicotinic acid transport via proton symport (periplasm) | H+ [extracellular space] + Niacin [extracellular space] <=> H+ [cytosol] + Niacin [cytosol] | several | - | EABAIN_06190 | -
NAD transport, nuclear through pores | NAD [extracellular space] <=> NAD [cytosol] | several | - | EABAIN_07895 | -
NADH-Ubiquinone Oxidoreductase (Na+ translocating) | H+ [cytosol] + NADH [cytosol] + 2 Na+ [cytosol] + Ubiquinone-8 [cytosol] => NAD [cytosol] + 2 Na+ [extracellular space] + Ubiquinol-8 [cytosol] | several | - | EABAIN_00185 or EABAIN_02120 or EABAIN_03415 or EABAIN_05260 or EABAIN_05305 or EABAIN_07650 or EABAIN_08820 or EABAIN_10755 | -
4-Aminobutyrate transport via ABC system | H2O [cytosol] + ATP [cytosol] + GABA [extracellular space] => Phosphate [cytosol] + H+ [cytosol] + ADP [cytosol] + GABA [cytosol] | several | - | EABAIN_06205 | -
D-mannose transport via ABC system | H2O [cytosol] + ATP [cytosol] + D-Mannose [extracellular space] => Phosphate [cytosol] + H+ [cytosol] + ADP [cytosol] + D-Mannose [cytosol] | several | - | EABAIN_01960 or EABAIN_02315 or EABAIN_08830 | -
D-mannitol transport via ABC system | H2O [cytosol] + ATP [cytosol] + D-Mannitol [extracellular space] => Phosphate [cytosol] + H+ [cytosol] + ADP [cytosol] + D-Mannitol [cytosol] | several | - | EABAIN_02315 | -
Deoxycholate transporter | H+ [cytosol] + Deoxycholate [cytosol] <=> H+ [extracellular space] + Deoxycholate [extracellular space] | several | - | EABAIN_03125 | -
Cholate transporter | H+ [cytosol] + Cholate [cytosol] <=> Cholate [extracellular space] + H+ [extracellular space] | several | - | EABAIN_05305 | -
folate ABC transporter | H2O [cytosol] + ATP [cytosol] + Folate [extracellular space] => Phosphate [cytosol] + H+ [cytosol] + ADP [cytosol] + Folate [cytosol] | several | - | EABAIN_01595 | -
N acetylgalactosamine via PTS | H+ [cytosol] + Phosphoenolpyruvate [cytosol] + N-Acetyl-D-chondrosamine [extracellular space] => Pyruvate [cytosol] + N-Acetyl-D-galactosamine 6-phosphate [cytosol] | several | - | EABAIN_09230 | -
H2Ot5 | H2O [extracellular space] <=> H2O [cytosol] | several | - | - | -
CO2 transporter via diffusion | CO2 [extracellular space] <=> CO2 [cytosol] | several | - | - | -
O2 transport via diffusion | O2 [extracellular space] <=> O2 [cytosol] | several | - | - | -
5-Methylthio-D-ribose transport in/out via proton symport | H+ [extracellular space] + 5-Methylthio-D-ribose [extracellular space] <=> H+ [cytosol] + 5-Methylthio-D-ribose [cytosol] | several | - | - | -
acetate reversible transport via proton symport | H+ [extracellular space] + Acetate [extracellular space] <=> H+ [cytosol] + Acetate [cytosol] | several | 2.A.1.13.- | - | -
Urea transport via facilitate diffusion | Urea [extracellular space] <=> Urea [cytosol] | several | - | - | -
(R)-Propane-1,2-diol transport via diffusion (extracellular to periplasm) | (R)-1,2-Propanediol [cytosol] <=> (R)-1,2-Propanediol [extracellular space] | several | - | - | -
(S)-Propane-1,2-diol transport via diffusion (extracellular to periplasm) | 1,2-Propanediol [cytosol] <=> 1,2-Propanediol [extracellular space] | several | - | - | -
acetaldehyde transport via diffusion (extracellular to periplasm) | Acetaldehyde [cytosol] <=> Acetaldehyde [extracellular space] | several | - | - | -
Cyanide transport via diffusion (extracellular to periplasm) | HCN [cytosol] <=> HCN [extracellular space] | several | - | - | -
Dimethyl sulfoxide transport via diffusion (extracellular to periplasm) | DMSO [cytosol] <=> DMSO [extracellular space] | several | - | - | -
Dimethyl sulfide transport via diffusion (extracellular to periplasm) | Methyl sulfide [cytosol] <=> Methyl sulfide [extracellular space] | several | - | - | -
ethanol transport via diffusion (extracellular to periplasm) | Ethanol [cytosol] <=> Ethanol [extracellular space] | several | - | - | -
formaldehyde transport via diffusion (extracellular to periplasm) | Formaldehyde [cytosol] <=> Formaldehyde [extracellular space] | several | - | - | -
Glyceraldehyde transport via diffusion (extracellular to periplasm) | D-Glyceraldehyde [cytosol] <=> D-Glyceraldehyde [extracellular space] | several | - | - | -
hydrogen peroxide transport via diffusion (external) | H2O2 [cytosol] <=> H2O2 [extracellular space] | several | - | - | -
h2s transport (periplasm) | H+ [cytosol] + H2S [cytosol] <=> H+ [extracellular space] + H2S [extracellular space] | several | - | - | -
Indole transport via diffusion (extracellular to periplasm) | indol [cytosol] <=> indol [extracellular space] | several | - | - | -
molybdate transport via diffusion (extracellular to periplasm) | Molybdate [cytosol] <=> Molybdate [extracellular space] | several | - | - | -
nitrious oxide transport via diffusion (extracellular to periplasm) | Nitrous oxide [cytosol] <=> Nitrous oxide [extracellular space] | several | - | - | -
nitric oxide transport via diffusion (extracellular to periplasm) | NO [cytosol] <=> NO [extracellular space] | several | - | - | -
propanal transport via diffusion (extracellular to periplasm) | Propanal [cytosol] <=> Propanal [extracellular space] | several | - | - | -
Trimethylamine N-oxide transport via diffusion (extracellular to periplasm) | (CH3)3NO [cytosol] <=> (CH3)3NO [extracellular space] | several | - | - | -
Methanethiol Transport | MTTL [extracellular space] <=> MTTL [cytosol] | several | - | - | -
Methane Transport | Methane [extracellular space] <=> Methane [cytosol] | several | - | - | -
CO transporter via diffusion | H+ [extracellular space] + CO [cytosol] <=> H+ [cytosol] + CO [extracellular space] | several | - | - | -
Methanol diffusion | Methanol [extracellular space] <=> Methanol [cytosol] | several | - | - | -
Nitrogen exchange, diffusion | N2 [extracellular space] <=> N2 [cytosol] | several | - | - | -
Ex16 | hn [extracellular space] <=> hn [cytosol] | several | - | - | -
TrnRxn_cpd03662 | n-Butanol [cytosol] <=> n-Butanol [extracellular space] | several | - | - | -
Acetone diffusion | Acetone [cytosol] <=> Acetone [extracellular space] | several | - | - | -
rxn90023_c0 | 1,3-Propanediol [cytosol] <=> 1,3-Propanediol [extracellular space] | several | - | - | -
Heme transport via ABC system | H2O [cytosol] + ATP [cytosol] + Heme [extracellular space] => Phosphate [cytosol] + H+ [cytosol] + ADP [cytosol] + Heme [cytosol] | several | - | EABAIN_01510 | -
heme-transporting ATPase | H2O [cytosol] + ATP [cytosol] + Heme [cytosol] => Phosphate [cytosol] + H+ [cytosol] + ADP [cytosol] + Heme [extracellular space] | several | 3.6.3.41 | EABAIN_01510 | -
zinc transport via ABC system | H2O [cytosol] + ATP [cytosol] + Zn2+ [extracellular space] => Phosphate [cytosol] + H+ [cytosol] + ADP [cytosol] + Zn2+ [cytosol] | several | 3.A.1.15.-, 7.2.2.s | EABAIN_00105 or EABAIN_04460 or EABAIN_07010 or EABAIN_07085 or EABAIN_07095 or EABAIN_12835 or EABAIN_13095 | -
Zn2+-exporting ATPase | H2O [cytosol] + ATP [cytosol] + Zn2+ [cytosol] => Phosphate [cytosol] + H+ [cytosol] + ADP [cytosol] + Zn2+ [extracellular space] | several | 3.6.3.5, 7.2.2.j | EABAIN_00105 or EABAIN_04460 or EABAIN_07010 or EABAIN_07085 or EABAIN_07095 or EABAIN_12835 or EABAIN_13095 | -
zinc (Zn+2) transport out via proton antiport (periplasm) | Zn2+ [cytosol] + 2 H+ [extracellular space] <=> 2 H+ [cytosol] + Zn2+ [extracellular space] | several | - | EABAIN_12060 or EABAIN_12980 | -
ATP phosphohydrolase (polar-amino-acid-importing) | H2O [cytosol] + ATP [cytosol] + L-Lysine [extracellular space] => Phosphate [cytosol] + H+ [cytosol] + ADP [cytosol] + L-Lysine [cytosol] | several | 3.6.3.21 | EABAIN_02755 or EABAIN_09600 or EABAIN_09605 or EABAIN_09790 | -
L-lysine transport out via proton antiport reversible | L-Lysine [cytosol] + H+ [extracellular space] => H+ [cytosol] + L-Lysine [extracellular space] | several | - | EABAIN_00185 or EABAIN_02005 or EABAIN_02055 or EABAIN_03125 or EABAIN_11295 or EABAIN_12060 | -
Lysine transporter | L-Lysine [extracellular space] + H+ [extracellular space] <=> H+ [cytosol] + L-Lysine [cytosol] | several | - | EABAIN_00185 or EABAIN_02005 or EABAIN_02055 or EABAIN_03125 or EABAIN_11295 or EABAIN_12060 | -
ATP phosphohydrolase (polar-amino-acid-importing) | H2O [cytosol] + ATP [cytosol] + L-Arginine [extracellular space] => Phosphate [cytosol] + H+ [cytosol] + ADP [cytosol] + L-Arginine [cytosol] | several | 3.6.3.21, 3.A.1.3.- | EABAIN_02755 or EABAIN_09600 or EABAIN_09605 or EABAIN_09790 | -
Arginine symporter | L-Arginine [extracellular space] + H+ [extracellular space] <=> H+ [cytosol] + L-Arginine [cytosol] | several | - | EABAIN_00185 or EABAIN_02055 or EABAIN_03125 or EABAIN_11275 or EABAIN_11295 or EABAIN_12060 | -
L-arginine transport out via proton antiport (cytoplasm to periplasm) | L-Arginine [cytosol] + H+ [extracellular space] => H+ [cytosol] + L-Arginine [extracellular space] | several | - | EABAIN_00185 or EABAIN_02055 or EABAIN_03125 or EABAIN_11275 or EABAIN_11295 or EABAIN_12060 | -
ATP phosphohydrolase (polar-amino-acid-importing) | H2O [cytosol] + ATP [cytosol] + L-Glutamine [extracellular space] => Phosphate [cytosol] + H+ [cytosol] + ADP [cytosol] + L-Glutamine [cytosol] | several | 3.6.3.21, 7.4.2.1 | EABAIN_09600 or EABAIN_09605 or EABAIN_09790 | -
Na+ Glutamine symporter | L-Glutamine [extracellular space] + Na+ [extracellular space] <=> L-Glutamine [cytosol] + Na+ [cytosol] | several | - | EABAIN_12060 | -
L-glutamine reversible transport via proton symport | L-Glutamine [extracellular space] + H+ [extracellular space] <=> H+ [cytosol] + L-Glutamine [cytosol] | several | - | EABAIN_12060 | -
L-glutamine transport in via proton antiport (vacuolar) | L-Glutamine [cytosol] + H+ [extracellular space] => H+ [cytosol] + L-Glutamine [extracellular space] | several | - | EABAIN_12060 | -
ornithine transport via ABC system | H2O [cytosol] + ATP [cytosol] + Ornithine [extracellular space] => Phosphate [cytosol] + H+ [cytosol] + ADP [cytosol] + Ornithine [cytosol] | several | 3.6.3.21 | EABAIN_09605 | -
Arginine permease | Ornithine [extracellular space] + H+ [extracellular space] <=> H+ [cytosol] + Ornithine [cytosol] | several | - | EABAIN_00185 or EABAIN_11275 or EABAIN_11295 | -
ornithine mitochondrial transport via proton antiport | Ornithine [cytosol] + H+ [extracellular space] => H+ [cytosol] + Ornithine [extracellular space] | several | - | EABAIN_00185 or EABAIN_11275 or EABAIN_11295 | -
monosaccharide-transporting ATPase | H2O [cytosol] + ATP [cytosol] + D-Ribose [extracellular space] => Phosphate [cytosol] + H+ [cytosol] + ADP [cytosol] + D-Ribose [cytosol] | several | 3.6.3.17 | EABAIN_07150 or EABAIN_08835 | -
D-ribose transport out via ABC system | H2O [cytosol] + ATP [cytosol] + D-Ribose [cytosol] => Phosphate [cytosol] + H+ [cytosol] + ADP [cytosol] + D-Ribose [extracellular space] | several | 3.A.1.2.- | EABAIN_07150 or EABAIN_08835 | -
putrescine transport via ABC system | H2O [cytosol] + ATP [cytosol] + Putrescine [extracellular space] => Phosphate [cytosol] + H+ [cytosol] + ADP [cytosol] + Putrescine [cytosol] | several | 3.6.3.31 | EABAIN_06205 | -
putrescine transport in via proton antiport, irreversible | Putrescine [cytosol] + H+ [extracellular space] => H+ [cytosol] + Putrescine [extracellular space] | several | - | EABAIN_09200 or EABAIN_11295 or EABAIN_12060 | -
Transport of putrescine, extracellular | Putrescine [extracellular space] + H+ [extracellular space] => H+ [cytosol] + Putrescine [cytosol] | several | - | EABAIN_09200 or EABAIN_11295 or EABAIN_12060 | -
ATP phosphohydrolase (polar-amino-acid-importing) | H2O [cytosol] + ATP [cytosol] + L-Histidine [extracellular space] => Phosphate [cytosol] + H+ [cytosol] + ADP [cytosol] + L-Histidine [cytosol] | several | 3.6.3.21 | EABAIN_01830 or EABAIN_02755 or EABAIN_07490 or EABAIN_09600 or EABAIN_09605 or EABAIN_09790 | -
HISt2 | L-Histidine [extracellular space] + H+ [extracellular space] <=> H+ [cytosol] + L-Histidine [cytosol] | several | - | EABAIN_00185 or EABAIN_02005 or EABAIN_03125 or EABAIN_11295 or EABAIN_12010 or EABAIN_12060 | -
L-histidine transport in via proton antiport (vacuolar) | L-Histidine [cytosol] + H+ [extracellular space] => H+ [cytosol] + L-Histidine [extracellular space] | several | - | EABAIN_00185 or EABAIN_02005 or EABAIN_03125 or EABAIN_11295 or EABAIN_12010 or EABAIN_12060 | -
Cobalt-ABC transport | H2O [cytosol] + ATP [cytosol] + Co2+ [extracellular space] => Phosphate [cytosol] + H+ [cytosol] + ADP [cytosol] + Co2+ [cytosol] | several | - | EABAIN_01510 or EABAIN_01590 or EABAIN_01595 or EABAIN_01845 or EABAIN_13095 | -
Cobalt (Co+2) ABC transporter (periplasm) | H2O [cytosol] + ATP [cytosol] + Co2+ [cytosol] => Phosphate [cytosol] + H+ [cytosol] + ADP [cytosol] + Co2+ [extracellular space] | several | - | EABAIN_01510 or EABAIN_01590 or EABAIN_01595 or EABAIN_01845 or EABAIN_13095 | -
cobalt (Co+2) transport out via proton antiport (periplasm) | Co2+ [cytosol] + 2 H+ [extracellular space] <=> 2 H+ [cytosol] + Co2+ [extracellular space] | several | - | EABAIN_12060 or EABAIN_12980 | -
ATP phosphohydrolase (polar-amino-acid-importing) | H2O [cytosol] + ATP [cytosol] + L-Threonine [extracellular space] => Phosphate [cytosol] + H+ [cytosol] + ADP [cytosol] + L-Threonine [cytosol] | several | 3.6.3.21 | EABAIN_09600 or EABAIN_09790 | -
THRt2 | L-Threonine [extracellular space] + H+ [extracellular space] <=> H+ [cytosol] + L-Threonine [cytosol] | several | - | EABAIN_02005 | -
L-threonine efflux transport via proton antiport (periplasm) | L-Threonine [cytosol] + H+ [extracellular space] => H+ [cytosol] + L-Threonine [extracellular space] | several | - | EABAIN_02005 | -
L-threonine  via sodium symport (periplasm) | L-Threonine [extracellular space] + Na+ [extracellular space] <=> L-Threonine [cytosol] + Na+ [cytosol] | several | - | EABAIN_02005 | -
transport of l-threonine [cytosol-extraorganism](secondary antiport) | L-Threonine [cytosol] + H+ [extracellular space] <=> H+ [cytosol] + L-Threonine [periplasm] | several | - | EABAIN_02005 | -
L-arabinose transport via ABC system | H2O [cytosol] + ATP [cytosol] + L-Arabinose [extracellular space] => Phosphate [cytosol] + H+ [cytosol] + ADP [cytosol] + L-Arabinose [cytosol] | several | - | EABAIN_02315 or EABAIN_07150 or EABAIN_08835 | -
L-arabinose transport via proton symport | L-Arabinose [extracellular space] + H+ [extracellular space] <=> H+ [cytosol] + L-Arabinose [cytosol] | several | - | EABAIN_03125 or EABAIN_07755 or EABAIN_07765 | -
L-arabinose transport via proton antiport (periplasm) | L-Arabinose [cytosol] + H+ [extracellular space] => H+ [cytosol] + L-Arabinose [extracellular space] | several | - | EABAIN_03125 or EABAIN_07755 or EABAIN_07765 | -
nickel transport via ABC system | H2O [cytosol] + ATP [cytosol] + Ni2+ [extracellular space] => Phosphate [cytosol] + H+ [cytosol] + ADP [cytosol] + Ni2+ [cytosol] | several | 3.6.3.24, 7.2.2.i | EABAIN_01510 or EABAIN_01960 or EABAIN_06760 or EABAIN_10060 or EABAIN_13095 | -
Nickle (Ni+2) ABC transporter (periplasm) | H2O [cytosol] + ATP [cytosol] + Ni2+ [cytosol] => Phosphate [cytosol] + H+ [cytosol] + ADP [cytosol] + Ni2+ [extracellular space] | several | - | EABAIN_01510 or EABAIN_01960 or EABAIN_06760 or EABAIN_10060 or EABAIN_13095 | -
nickle (Ni+2) transport out via proton antiport (periplasm) | Ni2+ [cytosol] + 2 H+ [extracellular space] <=> 2 H+ [cytosol] + Ni2+ [extracellular space] | several | - | EABAIN_12060 or EABAIN_12980 | -
spermidine transport via ABC system | H2O [cytosol] + ATP [cytosol] + Spermidine [extracellular space] => Phosphate [cytosol] + H+ [cytosol] + ADP [cytosol] + Spermidine [cytosol] | several | 3.6.3.31 | EABAIN_06205 | -
spermidine transport in via proton antiport | Spermidine [cytosol] + H+ [extracellular space] => H+ [cytosol] + Spermidine [extracellular space] | several | - | EABAIN_00510 | -
Transport of spermidine, extracellular | Spermidine [extracellular space] + H+ [extracellular space] => H+ [cytosol] + Spermidine [cytosol] | several | - | EABAIN_00510 | -
nonpolar-amino-acid-transporting ATPase | H2O [cytosol] + ATP [cytosol] + L-Methionine [extracellular space] => Phosphate [cytosol] + H+ [cytosol] + ADP [cytosol] + L-Methionine [cytosol] | several | 3.6.3.22 | EABAIN_01830 | -
L-methionine transport out via proton antiport | L-Methionine [cytosol] + H+ [extracellular space] => H+ [cytosol] + L-Methionine [extracellular space] | several | - | EABAIN_12060 | -
L-methionine reversible transport via proton symport | H+ [extracellular space] + L-Methionine [extracellular space] <=> H+ [cytosol] + L-Methionine [cytosol] | several | - | EABAIN_12060 | -
ATP phosphohydrolase (polar-amino-acid-importing) | H2O [cytosol] + ATP [cytosol] + L-Cysteine [extracellular space] => Phosphate [cytosol] + H+ [cytosol] + ADP [cytosol] + L-Cysteine [cytosol] | several | 3.6.3.21 | EABAIN_03865 or EABAIN_03905 or EABAIN_09790 | -
L-cysteine export via ABC system (cytoplasm to periplasm) | H2O [cytosol] + ATP [cytosol] + L-Cysteine [cytosol] => Phosphate [cytosol] + H+ [cytosol] + ADP [cytosol] + L-Cysteine [extracellular space] | several | - | EABAIN_03865 or EABAIN_03905 or EABAIN_09790 | -
L-cysteine reversible transport via proton symport | H+ [extracellular space] + L-Cysteine [extracellular space] <=> H+ [cytosol] + L-Cysteine [cytosol] | several | - | EABAIN_02005 or EABAIN_02105 or EABAIN_03125 or EABAIN_08820 | -
L-leucine transport in via sodium symport | Na+ [extracellular space] + L-Leucine [extracellular space] <=> L-Leucine [cytosol] + Na+ [cytosol] | several | - | EABAIN_00445 or EABAIN_12060 | -
Branched chain amino acid:H+ symporter (Leucine) | H+ [extracellular space] + L-Leucine [extracellular space] <=> H+ [cytosol] + L-Leucine [cytosol] | several | - | EABAIN_00445 or EABAIN_12060 | -
L-leucine transport in via proton antiport (vacuolar) | L-Leucine [cytosol] + H+ [extracellular space] => H+ [cytosol] + L-Leucine [extracellular space] | several | - | EABAIN_00445 or EABAIN_12060 | -
L-isoleucine transport in via sodium symport | Na+ [extracellular space] + L-Isoleucine [extracellular space] <=> L-Isoleucine [cytosol] + Na+ [cytosol] | several | - | EABAIN_00445 or EABAIN_03415 or EABAIN_12060 | -
Branched chain amino acid:H+ symporter (Isoleucine) | H+ [extracellular space] + L-Isoleucine [extracellular space] <=> H+ [cytosol] + L-Isoleucine [cytosol] | several | - | EABAIN_00445 or EABAIN_03415 or EABAIN_12060 | -
L-isoleucine transport in via proton antiport (vacuolar) | L-Isoleucine [cytosol] + H+ [extracellular space] => H+ [cytosol] + L-Isoleucine [extracellular space] | several | - | EABAIN_00445 or EABAIN_03415 or EABAIN_12060 | -
L-asparagine transport in via proton symport | H+ [extracellular space] + L-Asparagine [extracellular space] <=> H+ [cytosol] + L-Asparagine [cytosol] | several | - | EABAIN_02005 or EABAIN_12060 | -
L-asparagine transport in via proton antiport (vacuolar) | L-Asparagine [cytosol] + H+ [extracellular space] => H+ [cytosol] + L-Asparagine [extracellular space] | several | - | EABAIN_02005 or EABAIN_12060 | -
L-asparagine transport via ABC system (periplasm) | H2O [cytosol] + ATP [cytosol] + L-Asparagine [extracellular space] => Phosphate [cytosol] + H+ [cytosol] + ADP [cytosol] + L-Asparagine [cytosol] | several | 3.6.3.21 | EABAIN_09600 or EABAIN_09605 or EABAIN_09790 | -
calcium efflux  via ABC system | H2O [cytosol] + ATP [cytosol] + Ca2+ [cytosol] => Phosphate [cytosol] + H+ [cytosol] + ADP [cytosol] + Ca2+ [extracellular space] | several | 3.6.3.-, 3.6.3.8, 7.2.2.h | EABAIN_07325 or EABAIN_12325 or EABAIN_13095 | -
calcium transport via ABC system | H2O [cytosol] + ATP [cytosol] + Ca2+ [extracellular space] => Phosphate [cytosol] + H+ [cytosol] + ADP [cytosol] + Ca2+ [cytosol] | several | 3.6.3.- | EABAIN_07325 or EABAIN_12325 or EABAIN_13095 | -
Cadmium-translocating P-type ATPase | H2O [cytosol] + ATP [cytosol] + Cd2+ [cytosol] => Phosphate [cytosol] + H+ [cytosol] + ADP [cytosol] + Cd2+ [extracellular space] | several | 3.6.3.3, 3.6.3.46, 3.A.3.-.- | EABAIN_00365 or EABAIN_04460 or EABAIN_07325 or EABAIN_12835 or EABAIN_13095 | -
cadmium (Cd+2) transport out via proton antiport (periplasm) | H+ [extracellular space] + Cd2+ [cytosol] <=> H+ [cytosol] + Cd2+ [extracellular space] | several | - | EABAIN_12980 | -
cadmium transport in via ABC system | H2O [cytosol] + ATP [cytosol] + Cd2+ [extracellular space] => Phosphate [cytosol] + H+ [cytosol] + ADP [cytosol] + Cd2+ [cytosol] | several | - | EABAIN_00365 or EABAIN_04460 or EABAIN_07325 or EABAIN_12835 or EABAIN_13095 | -
Copper-transporting ATPase | H2O [cytosol] + ATP [cytosol] + Cu2+ [cytosol] => Phosphate [cytosol] + H+ [cytosol] + ADP [cytosol] + Cu2+ [extracellular space] | several | 3.6.3.-, 3.6.3.4, 3.A.3.-.- | EABAIN_04460 or EABAIN_04575 or EABAIN_05500 or EABAIN_07085 or EABAIN_12835 or EABAIN_13095 | -
copper transport out via proton antiport | H+ [extracellular space] + Cu2+ [cytosol] <=> H+ [cytosol] + Cu2+ [extracellular space] | several | - | EABAIN_12060 or EABAIN_12980 | -
Copper transport via ABC system | H2O [cytosol] + ATP [cytosol] + Cu2+ [extracellular space] => Phosphate [cytosol] + H+ [cytosol] + ADP [cytosol] + Cu2+ [cytosol] | several | - | EABAIN_04460 or EABAIN_04575 or EABAIN_05500 or EABAIN_07085 or EABAIN_12835 or EABAIN_13095 | -
glycerol transport in/out via diffusion reversible | Glycerol [cytosol] <=> Glycerol [extracellular space] | several | - | EABAIN_11365 | -
Glycerol transport via proton symport | H+ [extracellular space] + Glycerol [extracellular space] => H+ [cytosol] + Glycerol [cytosol] | several | - | EABAIN_02715 or EABAIN_07755 or EABAIN_07765 | -
Transport of succinate, extracellular | 2 H+ [extracellular space] + Succinate [extracellular space] <=> 2 H+ [cytosol] + Succinate [cytosol] | several | 2.A.56.-.- | EABAIN_00185 | -
succinate transport out via proton antiport (periplasm) | Succinate [cytosol] + H+ [extracellular space] => H+ [cytosol] + Succinate [extracellular space] | several | - | EABAIN_00185 | -
Lactose transport via proton aniport (periplasm) | LACT [cytosol] + H+ [extracellular space] => H+ [cytosol] + LACT [extracellular space] | several | - | EABAIN_07755 or EABAIN_07765 | -
Lactose transport via proton symport (periplasm) | H+ [extracellular space] + LACT [extracellular space] <=> H+ [cytosol] + LACT [cytosol] | several | - | EABAIN_07755 or EABAIN_07765 | -
Lactose transport via PEP:Pyr PTS | Phosphoenolpyruvate [cytosol] + LACT [extracellular space] => Pyruvate [cytosol] + Lactose-6-phosphate [cytosol] | several | - | EABAIN_02285 or EABAIN_12535 | -